Cardiolipin Biosynthesis CL(16:0/21:0/i-22:0/i-22:0) (SMP0282126)

Organism: Mus musculus
Category: Metabolite Pathway / Metabolic

Summary
Cardiolipin (CL) is an important component of the inner mitochondrial membrane where it constitutes about 20% of the total lipid composition. It is essential for the optimal function of numerous enzymes that are involved in mitochondrial energy metabolism (Wikipedia). Cardiolipin biosynthesis occurs mainly in the mitochondria, but there also exists an alternative synthesis route for CDP-diacylglycerol that takes place in the endoplasmic reticulum. This second route may supplement this pathway. All membrane-localized enzymes are coloured dark green in the image. First, dihydroxyacetone phosphate (or glycerone phosphate) from glycolysis is used by the cytosolic enzyme glycerol-3-phosphate dehydrogenase [NAD(+)] to synthesize sn-glycerol 3-phosphate. Second, the mitochondrial outer membrane enzyme glycerol-3-phosphate acyltransferase esterifies an acyl-group to the sn-1 position of sn-glycerol 3-phosphate to form 1-acyl-sn-glycerol 3-phosphate (lysophosphatidic acid or LPA). Third, the enzyme 1-acyl-sn-glycerol-3-phosphate acyltransferase converts LPA into phosphatidic acid (PA or 1,2-diacyl-sn-glycerol 3-phosphate) by esterifying an acyl-group to the sn-2 position of the glycerol backbone. PA is then transferred to the inner mitochondrial membrane to continue cardiolipin synthesis. Fourth, magnesium-dependent phosphatidate cytidylyltransferase catalyzes the conversion of PA into CDP-diacylglycerol. Fifth, CDP-diacylglycerol--glycerol-3-phosphate 3-phosphatidyltransferase synthesizes phosphatidylglycerophosphate (PGP). Sixth, phosphatidylglycerophosphatase and protein-tyrosine phosphatase dephosphorylates PGP to form phosphatidylglycerol (PG). Last, cardiolipin synthase catalyzes the synthesis of cardiolipin by transferring a phosphatidyl group from a second CDP-diacylglycerol to PG. It requires a divalent metal cation cofactor.

Proteins
Glycerol-3-phosphate dehydrogenase [NAD(+)], cytoplasmic (Gpd1, P13707); Glycerol-3-phosphate dehydrogenase [NAD(+)], cytoplasmic (Gpd1, Q5DTS5); 1-Acyl-sn-glycerol-3-phosphate acyltransferase epsilon (Agpat5, Q9D1E8); 1-acyl-sn-glycerol-3-phosphate acyltransferase epsilon (Agpat5, Q8CGN6); Phosphatidate cytidylyltransferase 2 (Cds2, Q99L43); Phosphatidate cytidylyltransferase 2 (Cds2, Q6NSU1); CDP-diacylglycerol--glycerol-3-phosphate 3-phosphatidyltransferase, mitochondrial (Pgs1, Q8BHF7); CDP-diacylglycerol--glycerol-3-phosphate 3-phosphatidyltransferase, mitochondrial (Pgs1, Q8R4R7); Phosphatidylglycerophosphatase and protein-tyrosine phosphatase 1 (Ptpmt1, Q66GT5); Phosphatidylglycerophosphatase and protein-tyrosine phosphatase 1 (Ptpmt1, Q9D622); Glycerol-3-phosphate acyltransferase; Cardiolipin synthase

Genes in the diagram
Gpam, Crls1

Metabolites
CDP-DG(i-22:0/i-22:0); Coenzyme A; Cytidine monophosphate; Cytidine triphosphate; Dihydroxyacetone phosphate; Glycerol 3-phosphate; Heneicosanoyl-CoA; Hydrogen Ion; LysoPA(16:0/0:0); NAD; NADH; PG(16:0/16:0); Phosphate; Pyrophosphate; Water

Reactions among these elements
1. Dihydroxyacetone phosphate + NADH => Glycerol 3-phosphate + NAD; catalyst: Glycerol-3-phosphate dehydrogenase [NAD(+)], cytoplasmic (Gpd1)

References
PMID 3027100, PMID 3755721, PMID 3015943, PMID 1721057, PMID 16682971, PMID 16141072